# Pyrimidine metabolism - Sphingopyxis sp. YF1
KEGG pathway spyf00240
Organism: Sphingopyxis sp. YF1 (Prokaryotes > Bacteria > Alphaproteobacteria > Sphingopyxis)
The steps and any description are KEGG's general ones. This genome's genes are matched to them by orthology.
Class: Metabolism > Nucleotide metabolism

## Pyrimidine deoxyribonucleotide biosynthesis, UDP => dTTP (module M00938, complete in this genome)
1) UDP => dUDP. dUDP + Thioredoxin disulfide + H2O <=> Thioredoxin + UDP (R02018, EC 1.17.4.1). Catalysed by ribonucleoside-diphosphate reductase alpha chain: EAO27_13920; ribonucleoside-diphosphate reductase beta chain: EAO27_13925.
2) dUDP <=> dUTP. ATP + dUDP <=> ADP + dUTP (R02331, EC 2.7.4.6). Catalysed by nucleoside-diphosphate kinase: EAO27_04230.
3) dUTP => dUMP. dUTP + H2O <=> dUMP + Diphosphate (R02100, EC 3.6.1.23). Catalysed by dUTP diphosphatase: EAO27_20555.
4) dUMP => dTMP. dUMP + 5,10-Methylenetetrahydrofolate <=> Dihydrofolate + dTMP (R02101, EC 2.1.1.45). Catalysed by thymidylate synthase: thyA (EAO27_07650), EAO27_18785.
5) dTMP => dTDP. ATP + dTMP <=> ADP + dTDP (R02094, EC 2.7.4.9). Catalysed by dTMP kinase: tmk (EAO27_08295).
6) dTDP <=> dTTP. ATP + dTDP <=> ADP + dTTP (R02093, EC 2.7.4.6). Catalysed by nucleoside-diphosphate kinase: EAO27_04230.

## Pyrimidine ribonucleotide biosynthesis, UMP => UDP/UTP,CDP/CTP (module M00052, complete in this genome)
1) UMP <=> UDP. ATP + UMP <=> ADP + UDP (R00158, EC 2.7.4.22). Catalysed by uridylate kinase: EAO27_03460.
2) UDP <=> UTP. ATP + UDP <=> ADP + UTP (R00156, EC 2.7.4.6). Catalysed by nucleoside-diphosphate kinase: EAO27_04230.
3) UTP => CTP. ATP + UTP + Ammonia <=> ADP + Orthophosphate + CTP (R00571, EC 6.3.4.2). Catalysed by CTP synthase: EAO27_10495. Alternatively: ATP + UTP + L-Glutamine + H2O <=> ADP + Orthophosphate + CTP + L-Glutamate (R00573, EC 6.3.4.2). Catalysed by CTP synthase: EAO27_10495.
4) CTP <=> CDP. ATP + CDP <=> ADP + CTP (R00570, EC 2.7.4.6). Catalysed by nucleoside-diphosphate kinase: EAO27_04230.

## Deoxyribonucleotide biosynthesis, ADP/GDP/CDP/UDP => dATP/dGTP/dCTP/dUTP (module M00053, complete in this genome)
1) ADP => dADP. dADP + Thioredoxin disulfide + H2O <=> Thioredoxin + ADP (R02017, EC 1.17.4.1). Catalysed by ribonucleoside-diphosphate reductase alpha chain: EAO27_13920; ribonucleoside-diphosphate reductase beta chain: EAO27_13925.
2) dADP => dATP. ATP + dADP <=> ADP + dATP (R01137, EC 2.7.4.6). Catalysed by nucleoside-diphosphate kinase: EAO27_04230.
3) New starting compound: GDP => dGDP. dGDP + Thioredoxin disulfide + H2O <=> GDP + Thioredoxin (R02019, EC 1.17.4.1). Catalysed by ribonucleoside-diphosphate reductase alpha chain: EAO27_13920; ribonucleoside-diphosphate reductase beta chain: EAO27_13925.
4) dGDP => dGTP. ATP + dGDP <=> ADP + dGTP (R01857, EC 2.7.4.6). Catalysed by nucleoside-diphosphate kinase: EAO27_04230.
5) New starting compound: CDP => dCDP. dCDP + Thioredoxin disulfide + H2O <=> Thioredoxin + CDP (R02024, EC 1.17.4.1). Catalysed by ribonucleoside-diphosphate reductase alpha chain: EAO27_13920; ribonucleoside-diphosphate reductase beta chain: EAO27_13925.
6) dCDP <=> dCTP. ATP + dCDP <=> ADP + dCTP (R02326, EC 2.7.4.6). Catalysed by nucleoside-diphosphate kinase: EAO27_04230.
7) New starting compound: UDP => dUDP. Reaction R02018 (EAO27_13920, EAO27_13925), as in step 1 of module M00938.
8) dUDP <=> dUTP. Reaction R02331 (EAO27_04230), as in step 2 of module M00938.

## De novo pyrimidine biosynthesis, glutamine (+ PRPP) => UMP (module M00051, partly present)
1) L-Glutamine => Carbamoyl phosphate. 2 ATP + L-Glutamine + HCO3- + H2O <=> 2 ADP + Orthophosphate + L-Glutamate + Carbamoyl phosphate (R00575, EC 6.3.5.5). Catalysed by carbamoyl-phosphate synthase large subunit: EAO27_02540; carbamoyl-phosphate synthase small subunit: EAO27_02525.
2) Carbamoyl phosphate => N-Carbamoyl-L-aspartate. Carbamoyl phosphate + L-Aspartate <=> Orthophosphate + N-Carbamoyl-L-aspartate (R01397, EC 2.1.3.2). Catalysed by aspartate carbamoyltransferase catalytic subunit: EAO27_10340.
3) N-Carbamoyl-L-aspartate <=> (S)-Dihydroorotate. (S)-Dihydroorotate + H2O <=> N-Carbamoyl-L-aspartate (R01993, EC 3.5.2.3). Catalysed by dihydroorotase: EAO27_10345, EAO27_14575.
4) (S)-Dihydroorotate <=> Orotate. (S)-Dihydroorotate + Quinone <=> Orotate + Hydroquinone (R01868, EC 1.3.5.2). Catalysed by dihydroorotate dehydrogenase: EAO27_11790.
5) Orotate + 5-Phospho-alpha-D-ribose 1-diphosphate <=> Orotidine 5'-phosphate. Orotidine 5'-phosphate + Diphosphate <=> Orotate + 5-Phospho-alpha-D-ribose 1-diphosphate (R01870, EC 2.4.2.10). Catalysed by orotate phosphoribosyltransferase: EAO27_04535.
6) Orotidine 5'-phosphate => UMP. Orotidine 5'-phosphate <=> UMP + CO2 (R00965, EC 4.1.1.23). Catalysed by orotidine-5'-phosphate decarboxylase: EAO27_08945.

## Further reactions
- 3-Oxopropanoate => 3-Hydroxypropanoate. 3-Hydroxypropanoate + NADP+ <=> 3-Oxopropanoate + NADPH + H+ (R09289, EC 1.1.1.-). Catalysed by 3-hydroxypropanoate dehydrogenase: EAO27_03035, EAO27_10050.
- UMP => Uridine. UMP + H2O <=> Uridine + Orthophosphate (R00963, EC 3.1.3.5). Catalysed by 5'/3'-nucleotidase: surE (EAO27_11435).
- dUMP => dUDP. ATP + dUMP <=> ADP + dUDP (R02098, EC 2.7.4.9). Catalysed by dTMP kinase: tmk.
- dUMP => Deoxyuridine. dUMP + H2O <=> Deoxyuridine + Orthophosphate (R02102, EC 3.1.3.5). Catalysed by 5'/3'-nucleotidase: surE.
- Deoxyuridine => dUMP. ATP + Deoxyuridine <=> ADP + dUMP (R02099, EC 2.7.1.21). Catalysed by thymidine kinase: EAO27_15210.
- dTMP => Thymidine. dTMP + H2O <=> Thymidine + Orthophosphate (R01569, EC 3.1.3.5). Catalysed by 5'/3'-nucleotidase: surE.
- Thymidine => dTMP. ATP + Thymidine <=> ADP + dTMP (R01567, EC 2.7.1.21). Catalysed by thymidine kinase: EAO27_15210.
- dTTP => dTMP. dTTP + H2O <=> dTMP + Diphosphate (R11323, EC 3.6.1.9, 3.6.1.-). Catalysed by nucleoside triphosphate diphosphatase: EAO27_08320; nucleoside triphosphate pyrophosphatase: EAO27_03760, EAO27_17925.
- UTP => UMP. UTP + H2O <=> UMP + Diphosphate (R00662, EC 3.6.1.9, 3.6.1.-). Catalysed by nucleoside triphosphate diphosphatase: EAO27_08320; nucleoside triphosphate pyrophosphatase: EAO27_03760, EAO27_17925.
- CTP => CMP. CTP + H2O <=> CMP + Diphosphate (R00515, EC 3.6.1.9, 3.6.1.-). Catalysed by nucleoside triphosphate diphosphatase: EAO27_08320; nucleoside triphosphate pyrophosphatase: EAO27_03760, EAO27_17925.
- CMP => Cytidine. CMP + H2O <=> Cytidine + Orthophosphate (R00511, EC 3.1.3.5). Catalysed by 5'/3'-nucleotidase: surE.
- CMP <=> CDP. ATP + CMP <=> ADP + CDP (R00512, EC 2.7.4.25). Catalysed by CMP/dCMP kinase: EAO27_09915.
- dCMP => Deoxycytidine. dCMP + H2O <=> Deoxycytidine + Orthophosphate (R01664, EC 3.1.3.5). Catalysed by 5'/3'-nucleotidase: surE.
- dCMP <=> dCDP. ATP + dCMP <=> ADP + dCDP (R01665, EC 2.7.4.25). Catalysed by CMP/dCMP kinase: EAO27_09915.
- 2'-Deoxy-5-hydroxymethylcytidine-5'-diphosphate => 2'-Deoxy-5-hydroxymethylcytidine-5'-triphosphate. 2'-Deoxy-5-hydroxymethylcytidine-5'-diphosphate + ATP <=> 2'-Deoxy-5-hydroxymethylcytidine-5'-triphosphate + ADP (R00139, EC 2.7.4.6). Catalysed by nucleoside-diphosphate kinase: EAO27_04230.
- Deoxycytidine => Deoxyuridine. Deoxycytidine + H2O <=> Deoxyuridine + Ammonia (R02485, EC 3.5.4.5). Catalysed by cytidine deaminase: EAO27_05795.
- dCTP => dUTP. dCTP + H2O <=> dUTP + Ammonia (R02325, EC 3.5.4.13). Catalysed by dCTP deaminase: EAO27_05790.
- Cytidine => Uridine. Cytidine + H2O <=> Uridine + Ammonia (R01878, EC 3.5.4.5). Catalysed by cytidine deaminase: EAO27_05795.
- 3'-UMP => Uridine. 3'-UMP + H2O <=> Uridine + Orthophosphate (R01877, EC 3.1.3.6). Catalysed by 5'/3'-nucleotidase: surE.
- 3'-CMP => Cytidine. 3'-CMP + H2O <=> Cytidine + Orthophosphate (R02370, EC 3.1.3.6). Catalysed by 5'/3'-nucleotidase: surE.

## Other genes on the map
- EAO27_00440: D-aminoacylase [K06015; EC 3.5.1.81]
- EAO27_00910: D-aminoacylase [K06015; EC 3.5.1.81]
- EAO27_18850: D-aminoacylase [K06015; EC 3.5.1.81]

## Modules complete in this genome
- Pyrimidine ribonucleotide biosynthesis, UMP => UDP/UTP,CDP/CTP (M00052)
- Deoxyribonucleotide biosynthesis, ADP/GDP/CDP/UDP => dATP/dGTP/dCTP/dUTP (M00053)
- Pyrimidine deoxyribonucleotide biosynthesis, UDP => dTTP (M00938)
